Fatty Acid Metabolism in an organism or community that the file does not name
Subsystem of SRR9275141.asm1 (Gibbons-Lab/2021_microbiome_course_data), a genome-scale metabolic model of an organism or community that the file does not name. It holds 65 reactions and 12 genes.
The model file names no subsystems; reactions are grouped by the subsystem or pathway that their identifiers have in BiGG, VMH, KEGG or MetaCyc, so a group may be only a fragment of its pathway.

1. 3 hydroxyacyl CoA dehydratase  3 hydroxyheptanoyl CoA
   H2O + Hep 2 enoyl CoA ⇌ 3 Hydroxyheptanoyl CoA  (cytosol)
   Genes: k141_15_69

2. 3 hydroxyacyl CoA dehydrogenase   3 oxoheptaryl CoA
   3 Hydroxyheptanoyl CoA + NAD+ → 3 oxoheptanoyl CoA + H+ + NADH  (cytosol)
   Genes: k141_15_69

3. 3 hydroxyacyl CoA dehydratase  3 hydroxynonanoyl CoA
   H2O + Nona 2 enoyl CoA ⇌ 3 Hydroxynonanoyl CoA  (cytosol)
   Genes: k141_15_69

4. 3 hydroxyacyl CoA dehydrogenase  3 oxononaryl CoA
   3 Hydroxynonanoyl CoA + NAD+ → 3 Oxononanoyl CoA + H+ + NADH  (cytosol)
   Genes: k141_15_69

5. 3 hydroxyacyl CoA dehydratase  3 hydroxyphenyldecanoyl CoA
   H2O + Phenyl deca 2 enoyl CoA ⇌ 3 Hydroxyphenyldecanoyl CoA  (cytosol)
   Genes: k141_15_69

6. 3 hydroxyacyl CoA dehydrogenase  3 oxophenydecanoyl CoA
   3 Hydroxyphenyldecanoyl CoA + NAD+ → 3 Oxophenyldecanoyl CoA + H+ + NADH  (cytosol)
   Genes: k141_15_69

7. 3 hydroxyacyl CoA dehydratase  3 hydroxyphenylnonanoyl CoA
   H2O + Phenyl nona 2 enoyl CoA ⇌ 3 Hydroxyphenylnonanoyl CoA  (cytosol)
   Genes: k141_15_69

8. 3 hydroxyacyl CoA dehydrogenase  3 oxophenynonanoyl CoA
   3 Hydroxyphenylnonanoyl CoA + NAD+ → 3 Oxophenylnonanoyl CoA + H+ + NADH  (cytosol)
   Genes: k141_15_69

9. 3 hydroxyacyl CoA dehydratase  3 hydroxyphenyloctanoyl CoA
   H2O + Phenyl octa 2 enoyl CoA ⇌ 3 Hydroxyphenyloctanoyl CoA  (cytosol)
   Genes: k141_15_69

10. 3 hydroxyacyl CoA dehydrogenase  3 oxophenyoctanoyl CoA
   3 Hydroxyphenyloctanoyl CoA + NAD+ → 3 Oxophenyloctanoyl CoA + H+ + NADH  (cytosol)
   Genes: k141_15_69

11. 3 hydroxyacyl CoA dehydratase  3 hydroxyphenylheptanoyl CoA
   H2O + Phenyl hepta 2 enoyl CoA ⇌ 3 Hydroxyphenylheptanoyl CoA  (cytosol)
   Genes: k141_15_69

12. 3 hydroxyacyl CoA dehydrogenase  3 oxophenyheptanoyl CoA
   3 Hydroxyphenylheptanoyl CoA + NAD+ → 3 Oxophenylheptanoyl CoA + H+ + NADH  (cytosol)
   Genes: k141_15_69

13. 3 hydroxyacyl CoA dehydratase  3 hydroxyphenylhexanoyl CoA
   H2O + Phenyl hexa 2 enoyl CoA ⇌ 3 Hydroxyphenylhexanoyl CoA  (cytosol)
   Genes: k141_15_69

14. 3 hydroxyacyl CoA dehydrogenase  3 oxophenyhexanoyl CoA
   3 Hydroxyphenylhexanoyl CoA + NAD+ → 3 Oxophenylhexanoyl CoA + H+ + NADH  (cytosol)
   Genes: k141_15_69

15. 3 hydroxyacyl CoA dehydratase  3 hydroxyphenylpentanoyl CoA
   H2O + Phenyl pent 2 enoyl CoA ⇌ 3 Hydroxyphenylpentanoyl CoA  (cytosol)
   Genes: k141_15_69

16. 3 hydroxyacyl CoA dehydrogenase  3 oxophenypentanoyl CoA
   3 Hydroxyphenylpentanoyl CoA + NAD+ → 3 Oxophenylpentanoyl CoA + H+ + NADH  (cytosol)
   Genes: k141_15_69

17. 3 hydroxyacyl CoA dehydratase  3 hydroxyphenylbutyryl CoA
   H2O + 4 Phenyl but 2 enoyl CoA ⇌ 3 Hydroxyphenylbutanoyl CoA  (cytosol)
   Genes: k141_15_69

18. 3 hydroxyacyl CoA dehydrogenase  3 oxophenybutyryl CoA
   3 Hydroxyphenylbutanoyl CoA + NAD+ → 3 Oxophenylbutanoyl CoA + H+ + NADH  (cytosol)
   Genes: k141_15_69

19. 3 hydroxyacyl CoA dehydratase  3 hydroxy 6 acetylthiohexanoyl CoA
   6 acetylthiohex 2 enoyl CoA + H2O ⇌ 3 Hydroxy 6 acetylthiohexanoyl CoA  (cytosol)
   Genes: k141_15_69

20. 3 hydroxyacyl CoA dehydrogenase  3 oxo 6acetylthiohexanoyl CoA
   3 Hydroxy 6 acetylthiohexanoyl CoA + NAD+ → 3 Oxo 6 acetylthiohexanoyl CoA + H+ + NADH  (cytosol)
   Genes: k141_15_69

21. 3 hydroxyacyl CoA dehydratase  3 hydroxy  7Z  tetradecenyl CoA
   S 3 hydroxy 7Z tetradecenyl CoA ⇌ H2O + Trans cis tetradeca 2 7 dienoyl CoA  (cytosol)
   Genes: k141_15_69

22. Acyl CoA dehydrogenase  cis tetradec 7 enoyl CoA
   FAD + Tetradecenoyl-CoA (n-C14:1CoA) ⇌ FADH2 + Trans cis tetradeca 2 7 dienoyl CoA  (cytosol)

23. 3 hydroxyacyl CoA dehydratase  3 hydroxy  5Z  dodedecenyl CoA
   S 3 hydroxy 5Z dodedecenyl CoA ⇌ Trans cis dodedeca 2 5 dienoyl CoA + H2O  (cytosol)
   Genes: k141_15_69

24. Acyl CoA dehydrogenase  cis dodedec 5 enoyl CoA  C121d5
   Cis dodedec 5 enoyl CoA + FAD + H+ ⇌ Trans cis dodedeca 2 5 dienoyl CoA + FADH2  (cytosol)

25. 3 hydroxyacyl CoA dehydratase  3 hydroxy  5Z  tetradecenyl CoA
   3-hydroxy-(5Z)-dodecenoyl-CoA ⇌ H2O + Trans cis tetradeca 2 5 dienoyl CoA  (cytosol)
   Genes: k141_15_69

26. 3 hydroxyacyl CoA dehydratase  3 hydroxy  5Z 8Z  tetradec dienyl CoA
   S 3 hydroxy 5Z 8Z tetradecedienyl CoA ⇌ H2O + Trans cis cis tetradec 2 5 8 trienoyl CoA  (cytosol)
   Genes: k141_15_69

27. 3 hydroxyacyl CoA dehydratase  3 hydroxy  6Z  dodedecenyl CoA
   S 3 hydroxy 6Z dodedecenyl CoA ⇌ Trans cis dodedec 2 6 dienoyl CoA + H2O  (cytosol)
   Genes: k141_15_69

28. 3 hydroxyacyl CoA dehydratase  3 hydroxy  4Z  decenyl CoA
   3 Hydroxy 4Z decenoyl CoA ⇌ 2 trans 4 cis decadienoyl CoA + H2O  (cytosol)
   Genes: k141_15_69

29. 2 4 dienoyl CoA reductase
   2 trans 4 cis decadienoyl CoA + H+ + NADPH → Trans-Dec-2-enoyl-CoA + NADP+  (cytosol)
   Genes: k141_27_35

30. Acyl CoA dehydrogenase  4 cis decenoyl CoA
   4 cis decenoyl CoA + FAD + 2 H+ ⇌ 2 trans 4 cis decadienoyl CoA + FADH2  (cytosol)

31. Linoleoyl-CoA hydrolase (18:2(9Z,12Z)), EC 3.1.2.2
   H2O + Linoleic coenzyme A → CoA + H+ + Linoleic acid (all cis C18:2) n-6  (cytosol)
   Genes: k141_14_83

32. Fatty acid  CoA ligase  tetradecenoate, EC 6.2.1.3
   ATP + CoA + Tetradecenoate (n-C14:1) → AMP + Diphosphate + Tetradecenoyl-CoA (n-C14:1CoA)  (cytosol)
   Genes: k141_14_16 or k141_30_49 or k141_36_11 or k141_5_18 or k141_8_57

33. 3 hydroxyacyl CoA dehydrogenase  3 oxo  7Z  tetradecenyl CoA
   S 3 hydroxy 7Z tetradecenyl CoA + NAD+ → 3 oxo 7Z tetradecenyl CoA + H+ + NADH  (cytosol)
   Genes: k141_15_69

34. Acetyl CoA C acyltransferase  cis dodedec 5 enoyl CoA  C121d5
   3 oxo 7Z tetradecenyl CoA + CoA → Acetyl-CoA + Cis dodedec 5 enoyl CoA  (cytosol)

35. Fatty acid synthase  n C80   lumped reaction, EC 2.3.1.85
   Acetyl-CoA + 8 H+ + 3 Malonyl CoA + 6 NADPH → 3 CO2 + 4 CoA + 2 H2O + 6 NADP+ + Octanoate (n-C8:0)  (cytosol)
   Genes: k141_0_8 or (k141_0_8 and k141_60_40)

36. Fatty acid synthase  n C100, EC 2.3.1.85
   3 H+ + Malonyl CoA + 2 NADPH + Octanoate (n-C8:0) → CO2 + CoA + Decanoate (n-C10:0) + H2O + 2 NADP+  (cytosol)
   Genes: k141_0_8 or (k141_0_8 and k141_60_40)

37. Fatty acid synthase  n C120, EC 2.3.1.85
   Decanoate (n-C10:0) + 3 H+ + Malonyl CoA + 2 NADPH → CO2 + CoA + Dodecanoate (n-C12:0) + H2O + 2 NADP+  (cytosol)
   Genes: k141_0_8 or (k141_0_8 and k141_60_40)

38. Fatty acid synthase  n C140, EC 2.3.1.85
   Dodecanoate (n-C12:0) + 3 H+ + Malonyl CoA + 2 NADPH → CO2 + CoA + H2O + 2 NADP+ + Tetradecanoate (n-C14:0)  (cytosol)
   Genes: k141_0_8 or (k141_0_8 and k141_60_40)

39. Fatty acid oxidation (tetradecanoate)
   ATP + 7 CoA + 6 FAD + 6 H2O + 6 NAD+ + Tetradecanoate (n-C14:0) → 7 Acetyl-CoA + AMP + 6 FADH2 + 6 H+ + 6 NADH + Diphosphate  (cytosol)
   Genes: k141_15_69

40. Fatty acid synthase  n C160, EC 2.3.1.85
   3 H+ + Malonyl CoA + 2 NADPH + Tetradecanoate (n-C14:0) → CO2 + CoA + H2O + Hexadecanoate (n-C16:0) + 2 NADP+  (cytosol)
   Genes: k141_0_8 or (k141_0_8 and k141_60_40)

41. Fatty acid oxidation (n-C16:0)
   ATP + 8 CoA + 7 FAD + 7 H2O + Hexadecanoate (n-C16:0) + 7 NAD+ → 8 Acetyl-CoA + AMP + 7 FADH2 + 7 H+ + 7 NADH + Diphosphate  (cytosol)
   Genes: k141_15_69

42. Fatty acid synthase  n C180, EC 2.3.1.85
   3 H+ + Hexadecanoate (n-C16:0) + Malonyl CoA + 2 NADPH → CO2 + CoA + H2O + 2 NADP+ + Octadecanoate (n-C18:0)  (cytosol)
   Genes: k141_0_8 or (k141_0_8 and k141_60_40)

43. Fatty acid oxidation (octadecanoate)
   ATP + 9 CoA + 8 FAD + 8 H2O + 8 NAD+ + Octadecanoate (n-C18:0) → 9 Acetyl-CoA + AMP + 8 FADH2 + 8 H+ + 8 NADH + Diphosphate  (cytosol)
   Genes: k141_15_69

44. Fatty acid synthase  n C181
   4 H+ + Hexadecanoate (n-C16:0) + Malonyl CoA + 3 NADPH + O2 → CO2 + CoA + 3 H2O + 3 NADP+ + Octadecenoate (n-C18:1)  (cytosol)
   Genes: k141_0_8 and k141_60_40

45. FAO10
   ATP + 9 CoA + 7 FAD + 8 H2O + 8 NAD+ + Octadecenoate (n-C18:1) → 9 Acetyl-CoA + AMP + 7 FADH2 + 8 H+ + 8 NADH + Diphosphate  (cytosol)
   Genes: k141_15_69

46. Fatty acid synthase  n C161
   4 H+ + Malonyl CoA + 3 NADPH + O2 + Tetradecanoate (n-C14:0) → CO2 + CoA + 3 H2O + Hexadecenoate (n-C16:1) + 3 NADP+  (cytosol)
   Genes: k141_0_8 and k141_60_40

47. FAO11
   ATP + 8 CoA + 6 FAD + 7 H2O + Hexadecenoate (n-C16:1) + 7 NAD+ → 8 Acetyl-CoA + AMP + 6 FADH2 + 7 H+ + 7 NADH + Diphosphate  (cytosol)
   Genes: k141_15_69

48. Long-Chain-Fatty-Acid Coenzyme A Ligase
   ATP + CoA + Dodecanoate (n-C12:0) → AMP + Dodecanoyl-CoA (n-C12:0CoA) + Diphosphate  (cytosol)
   Genes: k141_14_16 or k141_30_49 or k141_36_11 or k141_5_18 or k141_8_57

49. 3 hydroxyacyl CoA dehydrogenase  3 oxo  5Z  dodedecenyl CoA
   S 3 hydroxy 5Z dodedecenyl CoA + NAD+ → 3 oxo 5Z dodedecenyl CoA + H+ + NADH  (cytosol)
   Genes: k141_15_69

50. Acetyl CoA C acyltransferase  cis dec 3 enoyl CoA  C101d3
   3 oxo 5Z dodedecenyl CoA + CoA → Acetyl-CoA + 1-decanoyl-CoA  (cytosol)

51. Decenyl coa cis trans isomerization  cis dec 3 enoyl CoA
   1-decanoyl-CoA → Trans-Dec-2-enoyl-CoA + H+  (cytosol)
   Genes: k141_15_69

52. 3 hydroxyacyl CoA dehydrogenase  3 oxo  5Z  tetradecenyl CoA
   3-hydroxy-(5Z)-dodecenoyl-CoA + NAD+ → 3 oxo 5Z tetradecenyl CoA + H+ + NADH  (cytosol)
   Genes: k141_15_69

53. 3 hydroxyacyl CoA dehydrogenase  3 oxo  5Z 8Z  tetradec dienyl CoA
   S 3 hydroxy 5Z 8Z tetradecedienyl CoA + NAD+ → 3 oxo 5Z 8Z tetradec dienyl CoA + H+ + NADH  (cytosol)
   Genes: k141_15_69

54. Acetyl CoA C acyltransferase  cis cis dodedec 3 6 dienoyl CoA
   3 oxo 5Z 8Z tetradec dienyl CoA + CoA → Acetyl-CoA + Cis cis dodedec 3 6 dienoyl CoA  (cytosol)

55. Cis trans isomerization  cis trans isomerization  3Z 6Z dodec dienoyl CoA
   Cis cis dodedec 3 6 dienoyl CoA → Trans cis dodedec 2 6 dienoyl CoA  (cytosol)
   Genes: k141_15_69

56. 3 hydroxyacyl CoA dehydrogenase  3 oxo  6Z  dodedecenyl CoA
   S 3 hydroxy 6Z dodedecenyl CoA + NAD+ → 3 oxo 6Z dodedecenyl CoA + H+ + NADH  (cytosol)
   Genes: k141_15_69

57. Acetyl CoA C acyltransferase  4 cis decenoyl CoA
   3 oxo 6Z dodedecenyl CoA + CoA → Acetyl-CoA + 4 cis decenoyl CoA  (cytosol)

58. 3 hydroxyacyl CoA dehydrogenase  3 oxo  4Z  decenyl CoA
   3 Hydroxy 4Z decenoyl CoA + NAD+ → 3 oxo 4Z decenoyl CoA + H+ + NADH  (cytosol)
   Genes: k141_15_69

59. Palmitoyl Coenzyme A Hydrolase
   H2O + Vaccenyl coenzyme A → CoA + H+ + Vaccenic acid  (cytosol)
   Genes: k141_14_83

60. Malonyl-CoA Decarboxylase cytoplasmic, EC 4.1.1.9
   H+ + Malonyl CoA → Acetyl-CoA + CO2  (cytosol)
   Genes: k141_0_10 and k141_0_9

61. PLCD
   H2O + Phosphatidyl 1D myo inositol → 1,2-Diacyl-sn-glycerol (dihexadecanoyl, n-C16:0) + H+ + 1D-myo-Inositol 1-phosphate  (cytosol)

62. Fatty acid CoA thioesterase  pentanoate
   H2O + Pentanoyl-CoA → CoA + H+ + Pentanoate  (cytosol)
   Genes: k141_14_83

63. Fatty acid  CoA ligase  pentanoate
   ATP + CoA + Pentanoate → AMP + Diphosphate + Pentanoyl-CoA  (cytosol)

64. Fatty acid CoA thioesterase  heptanoate
   H2O + Heptanoyl-COA → CoA + H+ + Heptanoate  (cytosol)
   Genes: k141_14_83

65. Acyl-CoA synthetase (7:0)
   ATP + CoA + Heptanoate → AMP + Heptanoyl-COA + Diphosphate  (cytosol)
   Genes: k141_5_18